Cardiolipin Biosynthesis CL(12:0/i-14:0/i-15:0/i-21:0) (SMP0268167)

Organism: Mus musculus
Category: Metabolite Pathway / Metabolic

Summary
Cardiolipin (CL) is an important component of the inner mitochondrial membrane where it constitutes about 20% of the total lipid composition. It is essential for the optimal function of numerous enzymes that are involved in mitochondrial energy metabolism (Wikipedia). Cardiolipin biosynthesis occurs mainly in the mitochondria, but there also exists an alternative synthesis route for CDP-diacylglycerol that takes place in the endoplasmic reticulum. This second route may supplement this pathway. All membrane-localized enzymes are coloured dark green in the image. First, dihydroxyacetone phosphate (or glycerone phosphate) from glycolysis is used by the cytosolic enzyme glycerol-3-phosphate dehydrogenase [NAD(+)] to synthesize sn-glycerol 3-phosphate. Second, the mitochondrial outer membrane enzyme glycerol-3-phosphate acyltransferase esterifies an acyl-group to the sn-1 position of sn-glycerol 3-phosphate to form 1-acyl-sn-glycerol 3-phosphate (lysophosphatidic acid or LPA). Third, the enzyme 1-acyl-sn-glycerol-3-phosphate acyltransferase converts LPA into phosphatidic acid (PA or 1,2-diacyl-sn-glycerol 3-phosphate) by esterifying an acyl-group to the sn-2 position of the glycerol backbone. PA is then transferred to the inner mitochondrial membrane to continue cardiolipin synthesis. Fourth, magnesium-dependent phosphatidate cytidylyltransferase catalyzes the conversion of PA into CDP-diacylglycerol. Fifth, CDP-diacylglycerol--glycerol-3-phosphate 3-phosphatidyltransferase synthesizes phosphatidylglycerophosphate (PGP). Sixth, phosphatidylglycerophosphatase and protein-tyrosine phosphatase dephosphorylates PGP to form phosphatidylglycerol (PG). Last, cardiolipin synthase catalyzes the synthesis of cardiolipin by transferring a phosphatidyl group from a second CDP-diacylglycerol to PG. It requires a divalent metal cation cofactor.

References
PMID 3027100, PMID 3755721, PMID 3015943, PMID 1721057, PMID 16682971, PMID 16141072